One subsystem of m2GEM (ssbio/Alveolar-Macrophage), a genome-scale metabolic model of Homo sapiens: 107 reactions and 7 genes.

- CoA + O-butanoylcarnitine ⇌ butyryl-CoA + L-carnitine in the mitochondria. MAR00161 (EC 2.3.1.7), encoded by CRAT or CPT2. PMID 12133002, 4475632, 5810070.
- CoA + L-octanoylcarnitine ⇌ L-carnitine + octanoyl-CoA in the mitochondria. Octanoyl-CoA:L-carnitine O-octanoyltransferase (EC 2.3.1.137), encoded by CROT. PMID 1735445, 1988962, 2355017, 6361812, 7892212.
- L-carnitine [mitochondria] + O-acetylcarnitine [cytosol] → L-carnitine [cytosol] + O-acetylcarnitine [mitochondria]. MAR02592, encoded by SLC25A29. PMID 14598172, 18406340, 6361812, 8132483, 1735445, 1988962, 2351134, 2355017, 7892212.
- L-carnitine [cytosol] + O-propanoylcarnitine [mitochondria] ⇌ L-carnitine [mitochondria] + O-propanoylcarnitine [cytosol]. MAR02596, encoded by SLC25A29. PMID 14598172, 18406340, 6361812, 8132483, 1735445, 1988962, 2351134, 2355017, 7892212.
- CoA + O-acetylcarnitine ⇌ acetyl-CoA + L-carnitine in the mitochondria. Acetyl-CoA:carnitine O-acetyltransferase (EC 2.3.1.7), encoded by CRAT or CPT2. PMID 14598172, 2351134, 6361812, 8132483.
- CoA + O-propanoylcarnitine ⇌ L-carnitine + propanoyl-CoA in the mitochondria. MAR02598 (EC 2.3.1.7), encoded by CRAT or CPT2. PMID 12133002, 4475632, 5810070.
- L-carnitine [mitochondria] + malonyl-carnitine [cytosol] → L-carnitine [cytosol] + malonyl-carnitine [mitochondria]. MAR02600, encoded by SLC22A9 or SLC22A1 or SLC25A29 or SLC22A4. PMID 14598172, 18406340, 6361812, 8132483, 1735445, 1988962, 2351134, 2355017, 7892212.
- dodecanoylcarnitine [mitochondria] + L-carnitine [cytosol] ⇌ dodecanoylcarnitine [cytosol] + L-carnitine [mitochondria]. MAR02603, encoded by SLC22A9 or SLC22A1 or SLC25A29 or SLC22A4.
- CoA + malonyl-carnitine ⇌ L-carnitine + malonyl-CoA in the mitochondria. palmitoyl-CoA:L-carnitine O-palmitoyltransferase (EC 2.3.1.7), encoded by CRAT or CPT2. PMID 1735445, 1988962, 2355017, 6361812, 7892212.
- CoA + dodecanoylcarnitine ⇌ lauroyl-CoA + L-carnitine in the mitochondria. MAR02604 (EC 2.3.1.7), encoded by CRAT or CPT2.
- L-carnitine [cytosol] + tridecanoylcarnitine [mitochondria] ⇌ L-carnitine [mitochondria] + tridecanoylcarnitine [cytosol]. MAR02606, encoded by SLC22A9 or SLC22A1 or SLC25A29 or SLC22A4.
- CoA + tridecanoylcarnitine ⇌ L-carnitine + tridecanoyl-CoA in the mitochondria. MAR02607 (EC 2.3.1.7), encoded by CRAT or CPT2.
- L-carnitine [cytosol] + tetradecanoylcarnitine [mitochondria] ⇌ L-carnitine [mitochondria] + tetradecanoylcarnitine [cytosol]. MAR02609, encoded by SLC22A9 or SLC22A1 or SLC25A29 or SLC22A4.
- CoA + tetradecanoylcarnitine ⇌ L-carnitine + myristoyl-CoA in the mitochondria. MAR02610 (EC 2.3.1.7), encoded by CRAT or CPT2.
- L-carnitine [cytosol] + tetradecenoylcarnitine(5) [mitochondria] ⇌ L-carnitine [mitochondria] + tetradecenoylcarnitine(5) [cytosol]. MAR02612, encoded by SLC22A9 or SLC22A1 or SLC25A29 or SLC22A4.
- (9E)-tetradecenoyl-CoA + L-carnitine ⇌ CoA + tetradecenoylcarnitine(5) in the mitochondria. MAR02613 (EC 2.3.1.7), encoded by CRAT or CPT2.
- L-carnitine [cytosol] + tetradecenoylcarnitine(7) [mitochondria] ⇌ L-carnitine [mitochondria] + tetradecenoylcarnitine(7) [cytosol]. MAR02616, encoded by SLC22A9 or SLC22A1 or SLC25A29 or SLC22A4.
- (7Z)-tetradecenoyl-CoA + L-carnitine ⇌ CoA + tetradecenoylcarnitine(7) in the mitochondria. MAR02618 (EC 2.3.1.7), encoded by CRAT or CPT2.
- L-carnitine [cytosol] + tetradecenoylcarnitine(9) [mitochondria] ⇌ L-carnitine [mitochondria] + tetradecenoylcarnitine(9) [cytosol]. MAR02621, encoded by SLC22A9 or SLC22A1 or SLC25A29 or SLC22A4.
- 5-tetradecenoyl-CoA + L-carnitine ⇌ CoA + tetradecenoylcarnitine(9) in the mitochondria. MAR02622 (EC 2.3.1.7), encoded by CRAT or CPT2.
- L-carnitine [cytosol] + pentadecanoylcarnitine [mitochondria] ⇌ L-carnitine [mitochondria] + pentadecanoylcarnitine [cytosol]. MAR02624, encoded by SLC22A9 or SLC22A1 or SLC25A29 or SLC22A4.
- CoA + pentadecanoylcarnitine ⇌ L-carnitine + pentadecanoyl-CoA in the mitochondria. MAR02625 (EC 2.3.1.7), encoded by CRAT or CPT2.
- L-carnitine [cytosol] + L-palmitoylcarnitine [mitochondria] ⇌ L-carnitine [mitochondria] + L-palmitoylcarnitine [cytosol]. MAR02629, encoded by SLC22A9 or SLC22A1 or SLC25A29 or SLC22A4. PMID 14598172, 18406340, 6361812, 8132483, 1735445, 1988962, 2351134, 2355017, 7892212, 9399886.
- CoA + L-palmitoylcarnitine ⇌ L-carnitine + palmitoyl-CoA in the mitochondria. palmitoyl-CoA:L-carnitine O-palmitoyltransferase (EC 2.3.1.7), encoded by CRAT or CPT2. PMID 1735445, 1988962, 2355017, 6361812, 7892212, 7711730.
- hexadecenoylcarnitine(9) [mitochondria] + L-carnitine [cytosol] ⇌ hexadecenoylcarnitine(9) [cytosol] + L-carnitine [mitochondria]. MAR02634, encoded by SLC22A9 or SLC22A1 or SLC25A29 or SLC22A4.
- 7-hexadecenoyl-CoA + L-carnitine ⇌ CoA + hexadecenoylcarnitine(9) in the mitochondria. MAR02635 (EC 2.3.1.7), encoded by CRAT or CPT2.
- L-carnitine [cytosol] + palmitoleoyl-carnitine [mitochondria] ⇌ L-carnitine [mitochondria] + palmitoleoyl-carnitine [cytosol]. MAR02638, encoded by SLC22A9 or SLC22A1 or SLC25A29 or SLC22A4. PMID 14598172, 18406340, 6361812, 8132483, 1735445, 1988962, 2351134, 2355017, 7892212.
- CoA + palmitoleoyl-carnitine ⇌ L-carnitine + palmitoleoyl-CoA in the mitochondria. palmitoyl-CoA:L-carnitine O-palmitoyltransferase (EC 2.3.1.7), encoded by CRAT or CPT2. PMID 1735445, 1988962, 2355017, 6361812, 7892212.
- heptadecanoylcarnitine [mitochondria] + L-carnitine [cytosol] ⇌ heptadecanoylcarnitine [cytosol] + L-carnitine [mitochondria]. MAR02644, encoded by SLC22A9 or SLC22A1 or SLC25A29 or SLC22A4.
- CoA + heptadecanoylcarnitine ⇌ heptadecanoyl-CoA + L-carnitine in the mitochondria. MAR02646 (EC 2.3.1.7), encoded by CRAT or CPT2.
- heptadecenoylcarnitine(7) [mitochondria] + L-carnitine [cytosol] ⇌ heptadecenoylcarnitine(7) [cytosol] + L-carnitine [mitochondria]. MAR02649, encoded by SLC22A9 or SLC22A1 or SLC25A29 or SLC22A4.
- (10Z)-heptadecenoyl-CoA + L-carnitine ⇌ CoA + heptadecenoylcarnitine(7) in the mitochondria. MAR02650 (EC 2.3.1.7), encoded by CRAT or CPT2.
- heptadecenoylcarnitine(8) [mitochondria] + L-carnitine [cytosol] ⇌ heptadecenoylcarnitine(8) [cytosol] + L-carnitine [mitochondria]. MAR02652, encoded by SLC22A9 or SLC22A1 or SLC25A29 or SLC22A4.
- 9-heptadecenoyl-CoA + L-carnitine ⇌ CoA + heptadecenoylcarnitine(8) in the mitochondria. MAR02653 (EC 2.3.1.7), encoded by CRAT or CPT2.
- L-carnitine [cytosol] + stearoylcarnitine [mitochondria] ⇌ L-carnitine [mitochondria] + stearoylcarnitine [cytosol]. MAR02655, encoded by SLC22A9 or SLC22A1 or SLC25A29 or SLC22A4.
- CoA + stearoylcarnitine ⇌ L-carnitine + stearoyl-CoA in the mitochondria. MAR02656 (EC 2.3.1.7), encoded by CRAT or CPT2.
- L-carnitine [cytosol] + octadecenoylcarnitine(5) [mitochondria] ⇌ L-carnitine [mitochondria] + octadecenoylcarnitine(5) [cytosol]. MAR02658, encoded by SLC22A9 or SLC22A1 or SLC25A29 or SLC22A4.
- (13Z)-octadecenoyl-CoA + L-carnitine ⇌ CoA + octadecenoylcarnitine(5) in the mitochondria. MAR02659 (EC 2.3.1.7), encoded by CRAT or CPT2.
- L-carnitine [cytosol] + octadecenoylcarnitine(7) [mitochondria] ⇌ L-carnitine [mitochondria] + octadecenoylcarnitine(7) [cytosol]. MAR02661, encoded by SLC22A9 or SLC22A1 or SLC25A29 or SLC22A4.
- CoA + octadecenoylcarnitine(7) ⇌ cis-vaccenoyl-CoA + L-carnitine in the mitochondria. MAR02662 (EC 2.3.1.7), encoded by CRAT or CPT2.
- L-carnitine [cytosol] + L-oleoylcarnitine [mitochondria] ⇌ L-carnitine [mitochondria] + L-oleoylcarnitine [cytosol]. MAR02664, encoded by SLC22A9 or SLC22A1 or SLC25A29 or SLC22A4. PMID 14598172, 18406340, 6361812, 8132483, 1735445, 1988962, 2351134, 2355017, 7892212.
- CoA + L-oleoylcarnitine ⇌ L-carnitine + oleoyl-CoA in the mitochondria. MAR02665 (EC 2.3.1.7), encoded by CRAT or CPT2. PMID 1735445, 1988962, 2355017, 6361812, 7892212.
- (9E)-octadecenoylcarnitine [cytosol] + L-carnitine [mitochondria] ⇌ (9E)-octadecenoylcarnitine [mitochondria] + L-carnitine [cytosol]. MAR02667, encoded by SLC22A9 or SLC22A1 or SLC25A29 or SLC22A4.
- (9E)-octadecenoyl-CoA + L-carnitine ⇌ (9E)-octadecenoylcarnitine + CoA in the mitochondria. MAR02668 (EC 2.3.1.7), encoded by CRAT or CPT2.
- L-carnitine [cytosol] + octadecenoylcarnitine(11) [mitochondria] ⇌ L-carnitine [mitochondria] + octadecenoylcarnitine(11) [cytosol]. MAR02670, encoded by SLC22A9 or SLC22A1 or SLC25A29 or SLC22A4.
- (7Z)-octadecenoyl-CoA + L-carnitine ⇌ CoA + octadecenoylcarnitine(11) in the mitochondria. MAR02671 (EC 2.3.1.7), encoded by CRAT or CPT2.
- (6Z,9Z)-octadecadienoylcarnitine [cytosol] + L-carnitine [mitochondria] ⇌ (6Z,9Z)-octadecadienoylcarnitine [mitochondria] + L-carnitine [cytosol]. MAR02673, encoded by SLC22A9 or SLC22A1 or SLC25A29 or SLC22A4.
- (6Z,9Z)-octadecadienoyl-CoA + L-carnitine ⇌ (6Z,9Z)-octadecadienoylcarnitine + CoA in the mitochondria. MAR02674 (EC 2.3.1.7), encoded by CRAT or CPT2.
- L-carnitine [cytosol] + nonadecanoylcarnitine [mitochondria] ⇌ L-carnitine [mitochondria] + nonadecanoylcarnitine [cytosol]. MAR02676, encoded by SLC22A9 or SLC22A1 or SLC25A29 or SLC22A4.
- CoA + nonadecanoylcarnitine ⇌ L-carnitine + nonadecanoyl-CoA in the mitochondria. MAR02677 (EC 2.3.1.7), encoded by CRAT or CPT2.
- eicosanoylcarnitine [mitochondria] + L-carnitine [cytosol] ⇌ eicosanoylcarnitine [cytosol] + L-carnitine [mitochondria]. MAR02679, encoded by SLC22A9 or SLC22A1 or SLC25A29 or SLC22A4.
- CoA + eicosanoylcarnitine ⇌ eicosanoyl-CoA + L-carnitine in the mitochondria. MAR02680 (EC 2.3.1.7), encoded by CRAT or CPT2.
- eicosenoylcarnitine(7) [mitochondria] + L-carnitine [cytosol] ⇌ eicosenoylcarnitine(7) [cytosol] + L-carnitine [mitochondria]. MAR02682, encoded by SLC22A9 or SLC22A1 or SLC25A29 or SLC22A4.
- (13Z)-eicosenoyl-CoA + L-carnitine ⇌ CoA + eicosenoylcarnitine(7) in the mitochondria. MAR02683 (EC 2.3.1.7), encoded by CRAT or CPT2.
- eicosenoylcarnitine(9) [mitochondria] + L-carnitine [cytosol] ⇌ eicosenoylcarnitine(9) [cytosol] + L-carnitine [mitochondria]. MAR02685, encoded by SLC22A9 or SLC22A1 or SLC25A29 or SLC22A4.
- (11Z)-eicosenoyl-CoA + L-carnitine ⇌ CoA + eicosenoylcarnitine(9) in the mitochondria. MAR02686 (EC 2.3.1.7), encoded by CRAT or CPT2.
- eicosenoylcarnitine(11) [mitochondria] + L-carnitine [cytosol] ⇌ eicosenoylcarnitine(11) [cytosol] + L-carnitine [mitochondria]. MAR02688, encoded by SLC22A9 or SLC22A1 or SLC25A29 or SLC22A4.
- 9-eicosenoyl-CoA + L-carnitine ⇌ CoA + eicosenoylcarnitine(11) in the mitochondria. MAR02689 (EC 2.3.1.7), encoded by CRAT or CPT2.
- (8Z,11Z)-eicosadienoylcarnitine [cytosol] + L-carnitine [mitochondria] ⇌ (8Z,11Z)-eicosadienoylcarnitine [mitochondria] + L-carnitine [cytosol]. MAR02691, encoded by SLC22A9 or SLC22A1 or SLC25A29 or SLC22A4.
- (8Z,11Z)-eicosadienoyl-CoA + L-carnitine ⇌ (8Z,11Z)-eicosadienoylcarnitine + CoA in the mitochondria. MAR02692 (EC 2.3.1.7), encoded by CRAT or CPT2.
- (5Z,8Z,11Z)-eicosatrienoylcarnitine [cytosol] + L-carnitine [mitochondria] ⇌ (5Z,8Z,11Z)-eicosatrienoylcarnitine [mitochondria] + L-carnitine [cytosol]. MAR02695, encoded by SLC22A9 or SLC22A1 or SLC25A29 or SLC22A4.
- (5Z,8Z,11Z)-eicosatrienoyl-CoA + L-carnitine ⇌ (5Z,8Z,11Z)-eicosatrienoylcarnitine + CoA in the mitochondria. MAR02697 (EC 2.3.1.7), encoded by CRAT or CPT2.
- heneicosanoylcarnitine [mitochondria] + L-carnitine [cytosol] ⇌ heneicosanoylcarnitine [cytosol] + L-carnitine [mitochondria]. MAR02700, encoded by SLC22A9 or SLC22A1 or SLC25A29 or SLC22A4.
- CoA + heneicosanoylcarnitine ⇌ heneicosanoyl-CoA + L-carnitine in the mitochondria. MAR02701 (EC 2.3.1.7), encoded by CRAT or CPT2.
- docosanoylcarnitine [mitochondria] + L-carnitine [cytosol] ⇌ docosanoylcarnitine [cytosol] + L-carnitine [mitochondria]. MAR02703, encoded by SLC22A9 or SLC22A1 or SLC25A29 or SLC22A4.
- CoA + docosanoylcarnitine ⇌ docosanoyl-CoA + L-carnitine in the mitochondria. MAR02704 (EC 2.3.1.7), encoded by CRAT or CPT2.
- docosenoylcarnitine [mitochondria] + L-carnitine [cytosol] ⇌ docosenoylcarnitine [cytosol] + L-carnitine [mitochondria]. MAR02706, encoded by SLC22A9 or SLC22A1 or SLC25A29 or SLC22A4.
- (13Z)-docosenoyl-CoA + L-carnitine ⇌ CoA + docosenoylcarnitine in the mitochondria. MAR02707 (EC 2.3.1.7), encoded by CRAT or CPT2.
- docosenoylcarnitine(11) [mitochondria] + L-carnitine [cytosol] ⇌ docosenoylcarnitine(11) [cytosol] + L-carnitine [mitochondria]. MAR02709, encoded by SLC22A9 or SLC22A1 or SLC25A29 or SLC22A4.
- (11Z)-docosenoyl-CoA + L-carnitine ⇌ CoA + docosenoylcarnitine(11) in the mitochondria. MAR02710 (EC 2.3.1.7), encoded by CRAT or CPT2.
- L-carnitine [cytosol] + octadecatrienoylcarnitine [mitochondria] ⇌ L-carnitine [mitochondria] + octadecatrienoylcarnitine [cytosol]. MAR02712, encoded by SLC22A9 or SLC22A1 or SLC25A29 or SLC22A4.
- CoA + octadecatrienoylcarnitine ⇌ L-carnitine + linolenoyl-CoA in the mitochondria. MAR02713 (EC 2.3.1.7), encoded by CRAT or CPT2.
- (6Z,9Z,12Z,15Z)-octadecatetraenoylcarnitine [cytosol] + L-carnitine [mitochondria] ⇌ (6Z,9Z,12Z,15Z)-octadecatetraenoylcarnitine [mitochondria] + L-carnitine [cytosol]. MAR02715, encoded by SLC22A9 or SLC22A1 or SLC25A29 or SLC22A4.
- (6Z,9Z,12Z,15Z)-octadecatetraenoyl-CoA + L-carnitine ⇌ (6Z,9Z,12Z,15Z)-octadecatetraenoylcarnitine + CoA in the mitochondria. MAR02716 (EC 2.3.1.7), encoded by CRAT or CPT2.
- (8Z,11Z,14Z,17Z)-eicosatetraenoylcarnitine [cytosol] + L-carnitine [mitochondria] ⇌ (8Z,11Z,14Z,17Z)-eicosatetraenoylcarnitine [mitochondria] + L-carnitine [cytosol]. MAR02718, encoded by SLC22A9 or SLC22A1 or SLC25A29 or SLC22A4.
- (8Z,11Z,14Z,17Z)-eicosatetraenoyl-CoA + L-carnitine ⇌ (8Z,11Z,14Z,17Z)-eicosatetraenoylcarnitine + CoA in the mitochondria. MAR02719 (EC 2.3.1.7), encoded by CRAT or CPT2.
- (5Z,8Z,11Z,14Z,17Z)-eicosapentaenoylcarnitine [cytosol] + L-carnitine [mitochondria] ⇌ (5Z,8Z,11Z,14Z,17Z)-eicosapentaenoylcarnitine [mitochondria] + L-carnitine [cytosol]. MAR02722, encoded by SLC22A9 or SLC22A1 or SLC25A29 or SLC22A4.
- (5Z,8Z,11Z,14Z,17Z)-eicosapentaenoyl-CoA + L-carnitine ⇌ (5Z,8Z,11Z,14Z,17Z)-eicosapentaenoylcarnitine + CoA in the mitochondria. MAR02724 (EC 2.3.1.7), encoded by CRAT or CPT2.
- (7Z,10Z,13Z,16Z,19Z)-docosapentaenoylcarnitine [cytosol] + L-carnitine [mitochondria] ⇌ (7Z,10Z,13Z,16Z,19Z)-docosapentaenoylcarnitine [mitochondria] + L-carnitine [cytosol]. MAR02727, encoded by SLC22A9 or SLC22A1 or SLC25A29 or SLC22A4.
- (7Z,10Z,13Z,16Z,19Z)-docosapentaenoyl-CoA + L-carnitine ⇌ (7Z,10Z,13Z,16Z,19Z)-docosapentaenoylcarnitine + CoA in the mitochondria. MAR02729 (EC 2.3.1.7), encoded by CRAT or CPT2.
- docosahexaenoylcarnitine [mitochondria] + L-carnitine [cytosol] ⇌ docosahexaenoylcarnitine [cytosol] + L-carnitine [mitochondria]. MAR02731, encoded by SLC22A9 or SLC22A1 or SLC25A29 or SLC22A4.
- (4Z,7Z,10Z,13Z,16Z,19Z)-docosahexaenoyl-CoA + L-carnitine ⇌ CoA + docosahexaenoylcarnitine in the mitochondria. MAR02732 (EC 2.3.1.7), encoded by CRAT or CPT2.
- (11Z,14Z,17Z)-eicosatrienoylcarnitine [cytosol] + L-carnitine [mitochondria] ⇌ (11Z,14Z,17Z)-eicosatrienoylcarnitine [mitochondria] + L-carnitine [cytosol]. MAR02734, encoded by SLC22A9 or SLC22A1 or SLC25A29 or SLC22A4.
- (11Z,14Z,17Z)-eicosatrienoyl-CoA + L-carnitine ⇌ (11Z,14Z,17Z)-eicosatrienoylcarnitine + CoA in the mitochondria. MAR02735 (EC 2.3.1.7), encoded by CRAT or CPT2.
- 13,16,19-docosatrienoylcarnitine [cytosol] + L-carnitine [mitochondria] ⇌ 13,16,19-docosatrienoylcarnitine [mitochondria] + L-carnitine [cytosol]. MAR02737, encoded by SLC22A9 or SLC22A1 or SLC25A29 or SLC22A4.
- 13,16,19-docosatrienoyl-CoA + L-carnitine ⇌ 13,16,19-docosatrienoylcarnitine + CoA in the mitochondria. MAR02738 (EC 2.3.1.7), encoded by CRAT or CPT2.
- 10,13,16,19-docosatetraenoylcarnitine [cytosol] + L-carnitine [mitochondria] ⇌ 10,13,16,19-docosatetraenoylcarnitine [mitochondria] + L-carnitine [cytosol]. MAR02740, encoded by SLC22A9 or SLC22A1 or SLC25A29 or SLC22A4.
- 10,13,16,19-docosatetraenoyl-CoA + L-carnitine ⇌ 10,13,16,19-docosatetraenoylcarnitine + CoA in the mitochondria. MAR02741 (EC 2.3.1.7), encoded by CRAT or CPT2.
- L-carnitine [cytosol] + linoleic-carnitine [mitochondria] ⇌ L-carnitine [mitochondria] + linoleic-carnitine [cytosol]. MAR02744, encoded by SLC22A9 or SLC22A1 or SLC25A29 or SLC22A4.
- gamma-linolenoylcarnitine [mitochondria] + L-carnitine [cytosol] ⇌ gamma-linolenoylcarnitine [cytosol] + L-carnitine [mitochondria]. MAR02748, encoded by SLC22A9 or SLC22A1 or SLC25A29 or SLC22A4.
- CoA + gamma-linolenoylcarnitine ⇌ gamma-linolenoyl-CoA + L-carnitine in the mitochondria. MAR02750 (EC 2.3.1.7), encoded by CRAT or CPT2.
- eicosatrienoylcarnitine [mitochondria] + L-carnitine [cytosol] ⇌ eicosatrienoylcarnitine [cytosol] + L-carnitine [mitochondria]. MAR02753, encoded by SLC22A9 or SLC22A1 or SLC25A29 or SLC22A4.
- CoA + eicosatrienoylcarnitine ⇌ dihomo-gamma-linolenoyl-CoA + L-carnitine in the mitochondria. MAR02754 (EC 2.3.1.7), encoded by CRAT or CPT2.
- arachidonyl-carnitine [mitochondria] + L-carnitine [cytosol] ⇌ arachidonyl-carnitine [cytosol] + L-carnitine [mitochondria]. MAR02757, encoded by SLC22A9 or SLC22A1 or SLC25A29 or SLC22A4.
- arachidonyl-carnitine + CoA ⇌ arachidonyl-CoA + L-carnitine in the mitochondria. palmitoyl-CoA:L-carnitine O-palmitoyltransferase (EC 2.3.1.7), encoded by CRAT or CPT2.
- L-carnitine [cytosol] + ocosatetraenoylcarnitine [mitochondria] ⇌ L-carnitine [mitochondria] + ocosatetraenoylcarnitine [cytosol]. MAR02760, encoded by SLC22A9 or SLC22A1 or SLC25A29 or SLC22A4.
- (7Z,10Z,13Z,16Z)-docosatetraenoyl-CoA + L-carnitine ⇌ CoA + ocosatetraenoylcarnitine in the mitochondria. MAR02761 (EC 2.3.1.7), encoded by CRAT or CPT2.
- (4Z,7Z,10Z,13Z,16Z)-docosapentaenoylcarnitine [cytosol] + L-carnitine [mitochondria] ⇌ (4Z,7Z,10Z,13Z,16Z)-docosapentaenoylcarnitine [mitochondria] + L-carnitine [cytosol]. MAR02764, encoded by SLC22A9 or SLC22A1 or SLC25A29 or SLC22A4.
- (4Z,7Z,10Z,13Z,16Z)-docosapentaenoyl-CoA + L-carnitine ⇌ (4Z,7Z,10Z,13Z,16Z)-docosapentaenoylcarnitine + CoA in the mitochondria. MAR02766 (EC 2.3.1.7), encoded by CRAT or CPT2.
- eicosadienoylcarnitine [mitochondria] + L-carnitine [cytosol] ⇌ eicosadienoylcarnitine [cytosol] + L-carnitine [mitochondria]. MAR02769, encoded by SLC22A9 or SLC22A1 or SLC25A29 or SLC22A4.
- (11Z,14Z)-eicosadienoyl-CoA + L-carnitine ⇌ CoA + eicosadienoylcarnitine in the mitochondria. MAR02770 (EC 2.3.1.7), encoded by CRAT or CPT2.
- (13Z,16Z)-docosadienoylcarnitine [cytosol] + L-carnitine [mitochondria] ⇌ (13Z,16Z)-docosadienoylcarnitine [mitochondria] + L-carnitine [cytosol]. MAR02772, encoded by SLC22A9 or SLC22A1 or SLC25A29 or SLC22A4.
- (13Z,16Z)-docosadienoyl-CoA + L-carnitine ⇌ (13Z,16Z)-docosadienoylcarnitine + CoA + H+ in the mitochondria. MAR02773 (EC 2.3.1.7), encoded by CRAT or CPT2.
- 10,13,16-docosatrienoylcarnitine [cytosol] + L-carnitine [mitochondria] ⇌ 10,13,16-docosatrienoylcarnitine [mitochondria] + L-carnitine [cytosol]. MAR02775, encoded by SLC22A9 or SLC22A1 or SLC25A29 or SLC22A4.
- 10,13,16-docosatrienoyl-CoA + L-carnitine ⇌ 10,13,16-docosatrienoylcarnitine + CoA in the mitochondria. MAR02776 (EC 2.3.1.7), encoded by CRAT or CPT2.
- 4(R),8-dimethyl-nonanoyl-CoA + L-carnitine ⇌ 4,8-dimethylnonanoylcarnitine + CoA in the mitochondria. MAR03519, no gene assigned.
- CoA + linoleic-carnitine → L-carnitine + linoleoyl-CoA in the mitochondria. MAR02745 (EC 2.3.1.7), encoded by CRAT or CPT2.

Subsystem: Carnitine shuttle (mitochondrial)